Path2Models BMID000000142104: Glutathione metabolism
Organism: Nonlabens dokdonensis (strain DSM 17205 / KCTC 12402 / DSW-6)
9 reactions and 8 genes.
The model assigns no subsystems; reactions are grouped by the KEGG pathway of their KEGG reaction, so a group may be only a fragment of its pathway. Arrows are two-way because the pipeline did not curate directions.

- H2O + R-S-Cysteinylglycine <=> S-alkyl-L-cysteine + glycine in the intracellular. R04951 (EC 3.4.11.1, 3.4.11.2, 3.4.11.23, 3.4.13.-), encoded by DDD_0269 or DDD_3339.
- H(+) + glutathione + ADP + phosphate <=> glycine + ATP + L-gamma-glutamyl-L-cysteinate(1-) in the intracellular. gamma-L-glutamyl-L-cysteine:glycine ligase (ADP-forming) (EC 6.3.2.3), encoded by DDD_3067.
- H2O + L-cysteinylglycine <=> glycine + L-cysteine zwitterion in the intracellular. L-cysteinylglycine dipeptidase (EC 3.4.11.1, 3.4.11.2, 3.4.11.23, 3.4.13.-, 3.4.13.18, 3.4.13.3), encoded by DDD_0269 or DDD_3339.
- CO(2) + 2-oxoglutarate + NADPH <=> NADP(+) + isocitrate(3-) in the intracellular. Isocitrate:NADP+ oxidoreductase (decarboxylating) (EC 1.1.1.42), encoded by DDD_0127 or DDD_3486.
- H(+) + glutathione disulfide(2-) + NADPH <=> NADP(+) + 2 glutathione in the intracellular. glutathione:NADP+ oxidoreductase (EC 1.6.4.2, 1.8.1.7), encoded by DDD_0677.
- H(+) + trypanothione disulfide(1+) + NADPH <=> trypanothione(1+) + NADP(+) in the intracellular. trypanathione:NADP+ oxidoreductase (EC 1.8.1.12), encoded by DDD_1024 or DDD_1025.
- H2O + 2'-deoxyribonucleoside diphosphate + trypanothione disulfide(1+) <=> trypanothione(1+) + ribonucleoside diphosphate in the intracellular. 2'-deoxyribonucleoside-diphosphate:trypanothione-disulfide 2'-oxidoreductase (EC 1.17.4.1), encoded by DDD_1024 or DDD_1025.
- H2O + trypanothione disulfide(1+) + a primary alcohol <=> trypanothione(1+) + alkyl hydroperoxide in the intracellular. trypanothione:hydroperoxide oxidoreductase (EC 1.11.1.15), encoded by DDD_1024 or DDD_1025.
- H2O + 2'-deoxyribonucleoside diphosphate + Tryparedoxin disulfide <=> ribonucleoside diphosphate + Tryparedoxin in the intracellular. 2'-deoxyribonucleoside-diphosphate:tryparedoxin-disulfide 2'-oxidoreductase (EC 1.17.4.1), encoded by DDD_1024 or DDD_1025.